AGORA2 Pseudomonas stutzeri TS44: Benzoate degradation
Organism: Pseudomonas stutzeri TS44
9 reactions and 10 genes.
Reactions are grouped by the subsystem they have in other AGORA2 strains.

reaction | equation | compartment | EC | gene rule | PMID
2-Oxo-2,5-dihydrofuran-5-acetate delta3-delat2-isomerase | Muconolactone <=> 5-Oxo-4,5-dihydrofuran-2-acetate | cytoplasm | 5.3.3.4 | YO5_RS18770 | -
3-oxoadipate enol-lactone hydrolase | 5-Oxo-4,5-dihydrofuran-2-acetate + H2O => 3-Oxoadipate + H+ | cytoplasm | 3.1.1.24 | YO5_RS04140 | -
4-oxalocrotonate tautomerase | 2-Hydroxymuconate <=> 4-Oxalocrotonate | cytoplasm | 5.3.2.6 | YO5_RS19450 | -
benzoate 1,2-dioxygenase | benzoate + H+ + NADH + O2 => cis-1,2-dihydroxycyclohexa-3,5-diene-1-carboxylate + NAD+ | cytoplasm | 1.14.12.10 | YO5_RS18745 or YO5_RS18740 | -
1,2-dihydrodihydroxybenzoate dehydrogenase | cis-1,2-dihydroxycyclohexa-3,5-diene-1-carboxylate + NAD+ => Catechol + CO2 + H+ + NADH | cytoplasm | 1.3.1.25 | YO5_RS18755 | -
catechol 1,2-dioxygenase | Catechol + O2 => cis,cis-Muconate + H+ | cytoplasm | 1.13.11.1 | YO5_RS18775 | -
muconate cycloisomerase | cis,cis-Muconate + H+ <=> mucolactone | cytoplasm | 5.5.1.1 | YO5_RS18765 | -
Benzoate 1,2-dioxygenase, NADP | benzoate + H+ + NADPH + O2 => cis-1,2-dihydroxycyclohexa-3,5-diene-1-carboxylate + NADP+ | cytoplasm | 1.14.12.10 | YO5_RS18745 or YO5_RS18740 | -
4-carboxymuconolactone decarboxylase | 2-Carboxy-2,5-dihydro-5-oxofuran-2-acetate + H+ => 5-Oxo-4,5-dihydrofuran-2-acetate + CO2 | cytoplasm | 4.1.1.44 | YO5_RS18915 or YO5_RS18895 | -

Genes: YO5_RS18770, YO5_RS19450, YO5_RS18745, YO5_RS18740, YO5_RS18755, YO5_RS18775, YO5_RS18915, YO5_RS18895, YO5_RS18765, YO5_RS04140